Pathway: Sesquiterpenoid and triterpenoid biosynthesis - Streptomyces sp. YIM 121038
KEGG pathway styi00909
Organism: Streptomyces sp. YIM 121038 (Prokaryotes > Bacteria > Actinomycetota > Streptomyces)
Genes are placed on KEGG's reference pathway by orthology. The organism may not use every step.
Class: Metabolism > Metabolism of terpenoids and polyketides

Sesquiterpenoids (C15 terpenoids) are a group of terpenoids consisting of three isoprene units. They are derive from farnesyl diphosphate (FPP) and can be cyclized to produce various skeletal structures. Sesquiterpenoid biosynthesis begins with the loss of diphosphate from FPP under the action of sesquiterpene synthesis enzymes, generating an allylic cation that is highly susceptible to intramolecular attacks. Cyclization of the farnesyl cation may take place onto either of the remaining double bonds with the result that 6-, 10-, or 11-membered rings may be formed. Many sesquiterpenoids have been isolated from plants, fungi, marine organisms, and Streptomyces species. This map shows a few examples of acyclic and cyclic sesquiterpenoids.

## Reactions
trans,trans-Farnesyl diphosphate => Presqualene diphosphate. 2 trans,trans-Farnesyl diphosphate <=> Diphosphate + Presqualene diphosphate (R00702, EC 2.5.1.21). Catalysed by farnesyl-diphosphate farnesyltransferase: crtB4 (C9F11_45285).
Presqualene diphosphate => Squalene. Presqualene diphosphate + NADPH + H+ <=> Diphosphate + Squalene + NADP+ (R02872, EC 2.5.1.21). Catalysed by farnesyl-diphosphate farnesyltransferase: crtB4.
Squalene => (S)-2,3-Epoxysqualene. Squalene + Oxygen + [Reduced NADPH---hemoprotein reductase] <=> (S)-2,3-Epoxysqualene + [Oxidized NADPH---hemoprotein reductase] + H2O (R02874, EC 1.14.14.17). Catalysed by squalene monooxygenase: C9F11_45290.
Squalene <=> Diploptene (R07322, EC 5.4.99.17). Catalysed by squalene-hopene/tetraprenyl-beta-curcumene cyclase: shc1 (C9F11_33340).
Squalene => Diplopterol. Squalene + H2O <=> Diplopterol (R07323, EC 4.2.1.129). Catalysed by squalene-hopene/tetraprenyl-beta-curcumene cyclase: shc1.
trans,trans-Farnesyl diphosphate => Pentalenene. trans,trans-Farnesyl diphosphate <=> Pentalenene + Diphosphate (R02305, EC 4.2.3.7). Catalysed by pentalenene synthase: ptlA2 (C9F11_46225).
Pentalenene => Pentalen-13-al. Pentalenene + 4 Reduced ferredoxin + 4 H+ + 2 Oxygen <=> Pentalen-13-al + 4 Oxidized ferredoxin + 3 H2O (R09814, EC 1.14.15.32). Catalysed by pentalenene oxygenase: ptlI9 (C9F11_46550).
trans,trans-Farnesyl diphosphate => (1E,4S,5E,7R)-Germacra-1(10),5-dien-11-ol. trans,trans-Farnesyl diphosphate + H2O <=> (1E,4S,5E,7R)-Germacra-1(10),5-dien-11-ol + Diphosphate (R07647, EC 4.2.3.22). Catalysed by germacradienol/geosmin synthase: cyc2 (C9F11_32840).
(1E,4S,5E,7R)-Germacra-1(10),5-dien-11-ol => Geosmin. (1E,4S,5E,7R)-Germacra-1(10),5-dien-11-ol + H2O <=> Geosmin + Acetone (R09487, EC 4.1.99.16). Catalysed by germacradienol/geosmin synthase: cyc2.
trans,trans-Farnesyl diphosphate => (-)-Germacrene D. trans,trans-Farnesyl diphosphate <=> (-)-Germacrene D + Diphosphate (R07648, EC 4.2.3.75). Catalysed by germacradienol/geosmin synthase: cyc2.
trans,trans-Farnesyl diphosphate => (+)-epi-Isozizaene. trans,trans-Farnesyl diphosphate <=> (+)-epi-Isozizaene + Diphosphate (R07830, EC 4.2.3.37). Catalysed by epi-isozizaene synthase: cyc1 (C9F11_26990).
(+)-epi-Isozizaene => (5S)-Albaflavenol. (+)-epi-Isozizaene + 2 Reduced [2Fe-2S] ferredoxin + 2 H+ + Oxygen <=> (5S)-Albaflavenol + 2 Oxidized [2Fe-2S] ferredoxin + H2O (R08851, EC 1.14.15.39). Catalysed by epi-isozizaene 5-monooxygenase / beta-farnesene synthase: C9F11_26995.
(5S)-Albaflavenol => Albaflavenone. (5S)-Albaflavenol + 2 Reduced [2Fe-2S] ferredoxin + 2 H+ + Oxygen <=> Albaflavenone + 2 Oxidized [2Fe-2S] ferredoxin + 2 H2O (R08852, EC 1.14.15.39). Catalysed by epi-isozizaene 5-monooxygenase / beta-farnesene synthase: C9F11_26995.
(5S)-Albaflavenol => Albaflavenone. (5R)-Albaflavenol + 2 Reduced [2Fe-2S] ferredoxin + 2 H+ + Oxygen <=> Albaflavenone + 2 Oxidized [2Fe-2S] ferredoxin + 2 H2O (R08854, EC 1.14.15.39). Catalysed by epi-isozizaene 5-monooxygenase / beta-farnesene synthase: C9F11_26995.
(+)-epi-Isozizaene => (5S)-Albaflavenol. (+)-epi-Isozizaene + 2 Reduced [2Fe-2S] ferredoxin + 2 H+ + Oxygen <=> (5R)-Albaflavenol + 2 Oxidized [2Fe-2S] ferredoxin + H2O (R08853, EC 1.14.15.39). Catalysed by epi-isozizaene 5-monooxygenase / beta-farnesene synthase: C9F11_26995.
trans,trans-Farnesyl diphosphate => beta-Farnesene. trans,trans-Farnesyl diphosphate <=> beta-Farnesene + Diphosphate (R08695, EC 4.2.3.47). Catalysed by epi-isozizaene 5-monooxygenase / beta-farnesene synthase: C9F11_26995.
trans,trans-Farnesyl diphosphate => 5-epi-alpha-Selinene. trans,trans-Farnesyl diphosphate <=> 5-epi-alpha-Selinene + Diphosphate (R09890, EC 4.2.3.90). Catalysed by 5-epi-alpha-selinene synthase: C9F11_44055.
